One subsystem of AGORA2 Mycoplasma hyopneumoniae 7448, a genome-scale metabolic model of Mycoplasma hyopneumoniae 7448, version 2.01: 18 reactions and 3 genes.
Reactions are grouped by the subsystem they have in other AGORA2 strains.

1. Hydrolysis of L-alanyl-L-aspartate, EC 3.4.11.23
   L-alanyl-L-aspartate + H2O ⇌ L-alanine + L-aspartate  (cytoplasm)
   Genes: MHP7448_RS00965 or MHP7448_RS02535 or MHP7448_RS03555
   MetaNetX MNXR63966

2. Hydrolysis of L-alanyl-L-glutamine, EC 3.4.11.23
   L-alanyl-L-glutamine + H2O ⇌ L-alanine + L-glutamine  (cytoplasm)
   Genes: MHP7448_RS00965 or MHP7448_RS02535 or MHP7448_RS03555
   MetaNetX MNXR63967

3. Hydrolysis of L-alanyl-L-glutamate, EC 3.4.11.23
   L-alanyl-L-glutamate + H2O ⇌ L-alanine + L-glutamate  (cytoplasm)
   Genes: MHP7448_RS00965 or MHP7448_RS02535 or MHP7448_RS03555
   MetaNetX MNXR46338

4. Hydrolysis of L-alanylglycine, EC 3.4.11.23
   L-alanylglycine + H2O ⇌ L-alanine + Glycine  (cytoplasm)
   Genes: MHP7448_RS00965 or MHP7448_RS02535 or MHP7448_RS03555
   MetaNetX MNXR63968

5. Hydrolysis of L-alanyl-L-histidine, EC 3.4.11.23
   L-alanyl-L-histidine + H2O ⇌ L-alanine + L-histidine  (cytoplasm)
   Genes: MHP7448_RS00965 or MHP7448_RS02535 or MHP7448_RS03555
   MetaNetX MNXR63969

6. Hydrolysis of L-alanyl-L-leucine, EC 3.4.11.23
   L-alanyl-L-leucine + H2O ⇌ L-alanine + L-leucine  (cytoplasm)
   Genes: MHP7448_RS00965 or MHP7448_RS02535 or MHP7448_RS03555
   MetaNetX MNXR14387

7. Hydrolysis of L-alanyl-L-threonine, EC 3.4.11.23
   L-alanyl-L-threonine + H2O ⇌ L-alanine + L-threonine  (cytoplasm)
   Genes: MHP7448_RS00965 or MHP7448_RS02535 or MHP7448_RS03555
   MetaNetX MNXR80879

8. Hydrolysis of L-methionyl-L-alanine, EC 3.4.11.23
   H2O + L-methionyl-L-alanine ⇌ L-alanine + L-methionine  (cytoplasm)
   Genes: MHP7448_RS00965 or MHP7448_RS02535 or MHP7448_RS03555
   MetaNetX MNXR80876

9. Hydrolysis of Glycyl-L-methionine, EC 3.4.11.23
   Glycyl-L-methionine + H2O ⇌ Glycine + L-methionine  (cytoplasm)
   Genes: MHP7448_RS00965 or MHP7448_RS02535 or MHP7448_RS03555
   MetaNetX MNXR63965

10. Hydrolysis of Glycyl-L-asparagine, EC 3.4.11.23
   Glycyl-L-asparagine + H2O ⇌ L-asparagine + Glycine  (cytoplasm)
   Genes: MHP7448_RS00965 or MHP7448_RS02535 or MHP7448_RS03555
   MetaNetX MNXR63971

11. Hydrolysis of Glycyl-L-aspartate, EC 3.4.11.23
   Glycyl-L-aspartate + H2O ⇌ L-aspartate + Glycine  (cytoplasm)
   Genes: MHP7448_RS00965 or MHP7448_RS02535 or MHP7448_RS03555
   MetaNetX MNXR63975

12. Hydrolysis of Glycyl-L-glutamine, EC 3.4.11.23
   Glycyl-L-glutamine + H2O ⇌ L-glutamine + Glycine  (cytoplasm)
   Genes: MHP7448_RS00965 or MHP7448_RS02535 or MHP7448_RS03555
   MetaNetX MNXR63972

13. Hydrolysis of Glycyl-L-glutamate, EC 3.4.11.23
   Glycyl-L-glutamate + H2O ⇌ L-glutamate + Glycine  (cytoplasm)
   Genes: MHP7448_RS00965 or MHP7448_RS02535 or MHP7448_RS03555
   MetaNetX MNXR63973

14. Hydrolysis of Glycylleucine, EC 3.4.11.2
   Glycylleucine + H2O ⇌ Glycine + L-leucine  (cytoplasm)
   Genes: MHP7448_RS00965 or MHP7448_RS02535 or MHP7448_RS03555
   MetaNetX MNXR100349

15. Hydrolysis of Glycylphenylalanine, EC 3.4.11.2
   Glycylphenylalanine + H2O ⇌ Glycine + L-phenylalanine  (cytoplasm)
   Genes: MHP7448_RS00965 or MHP7448_RS02535 or MHP7448_RS03555
   MetaNetX MNXR100357

16. Hydrolysis of Prolylglycine, EC 3.4.13.18
   Glycylproline + H2O ⇌ Glycine + L-proline  (cytoplasm)
   Genes: MHP7448_RS00965 or MHP7448_RS02535 or MHP7448_RS03555
   MetaNetX MNXR100360

17. Hydrolysis of Glycyl-L-tyrosine, EC 3.4.11.23
   Glycyl-L-tyrosine + H2O ⇌ Glycine + L-tyrosine  (cytoplasm)
   Genes: MHP7448_RS00965 or MHP7448_RS02535 or MHP7448_RS03555
   MetaNetX MNXR29607

18. Gly-Cys aminopeptidase
   Gly-Cys + H2O → L-cysteine + Glycine  (cytoplasm)
   Genes: MHP7448_RS00965 or MHP7448_RS02535 or MHP7448_RS03555
   MetaNetX MNXR29604

Subsystem: Peptide metabolism